Arginine Biosynthesis in Thermotoga maritima MSB8
Subsystem of Thermotoga maritima MSB8 SEED model (ModelSEED/ProjectNotebooks), a genome-scale metabolic model of Thermotoga maritima MSB8. It holds 9 reactions and 8 genes.

1. N2-Acetyl-L-ornithine:2-oxoglutarate aminotransferase, EC 2.6.1.11
   2-Oxoglutarate + N-Acetylornithine ⇌ L-Glutamate + 2-Acetamido-5-oxopentanoate  (cytosol)
   Genes: peg.1766

2. N2-Acetyl-L-ornithine:L-glutamate N-acetyltransferase, EC 2.3.1.35
   L-Glutamate + N-Acetylornithine ⇌ Ornithine + N-Acetyl-L-glutamate  (cytosol)
   Genes: peg.1764

3. Carbamoyl-phosphate:L-ornithine carbamoyltransferase, EC 2.1.3.3
   Ornithine + Carbamoylphosphate → Phosphate + 2 H+ + Citrulline  (cytosol)
   Genes: peg.1087

4. L-Citrulline:L-aspartate ligase (AMP-forming), EC 6.3.4.5
   ATP + L-Aspartate + Citrulline ⇌ PPi + AMP + L-Argininosuccinate  (cytosol)
   Genes: peg.1761

5. N-(L-Argininosuccinate) arginie-lyase, EC 4.3.2.1
   L-Argininosuccinate ⇌ L-Arginine + Fumarate  (cytosol)
   Genes: peg.1762

6. N2-Acetyl-L-ornithine amidohydrolase, EC 3.5.1.14
   H2O + N-Acetylornithine ⇌ Acetate + Ornithine  (cytosol)
   Genes: peg.1650

7. ATP:N-acetyl-L-glutamate 5-phosphotransferase, EC 2.7.2.8
   ATP + H+ + N-Acetyl-L-glutamate ⇌ ADP + n-acetylglutamyl-phosphate  (cytosol)
   Genes: peg.1765

8. N-Acetyl-L-glutamate-5-semialdehyde:NADP+ 5-oxidoreductase, EC 1.2.1.38
   NADPH + n-acetylglutamyl-phosphate → NADP + Phosphate + 2-Acetamido-5-oxopentanoate  (cytosol)
   Genes: peg.1763

9. Acetyl-CoA:L-glutamate N-acetyltransferase, EC 2.3.1.1
   Acetyl-CoA + L-Glutamate → CoA + H+ + N-Acetyl-L-glutamate  (cytosol)
   Genes: peg.1764